One subsystem of Path2Models BMID000000141198, a genome-scale metabolic model of Corynebacterium aurimucosum (strain ATCC 700975 / DSM 44827 / CN-1): 29 reactions and 50 genes.
The model assigns no subsystems; reactions are grouped by the KEGG pathway of their KEGG reaction, so a group may be only a fragment of its pathway. Arrows are two-way because the pipeline did not curate directions.

1. 5-phosphoribosylamine:diphosphate phospho-alpha-D-ribosyltransferase (glutamate-amidating), EC 2.4.2.14
   H2O + L-glutamine zwitterion + 5-phosphoribosyl diphosphate <=> diphosphate(3-) + 5-phosphonato-D-ribosylaminium(1-) + L-glutamate  (intracellular)
   Genes: purF [cauri_2163] or MetaCyc_GMCS_1958_MONOMER

2. hydrogen-carbonate:L-glutamine amido-ligase (ADP-forming, carbamate-phosphorylating), EC 6.3.5.5
   H2O + 2 ATP + L-glutamine zwitterion + bicarbonate <=> 2 H(+) + carbamoyl phosphate(2-) + 2 ADP + L-glutamate + phosphate  (intracellular)
   Genes: carA [cauri_1178] or carB [cauri_1179] or MetaCyc_GMCS_290_MONOMER or MetaCyc_GMCS_291_MONOMER

3. carbamoyl-phosphate:L-aspartate carbamoyltransferase, EC 2.1.3.2
   H(+) + N-carbamoyl-L-aspartate(2-) + phosphate <=> carbamoyl phosphate(2-) + L-aspartate(1-)  (intracellular)
   Genes: CAURI_RS06150 [cauri_1176] or MetaCyc_GMCS_293_MONOMER

4. IMP:L-aspartate ligase (GDP-forming), EC 6.3.4.4
   H(+) + IMP(2-) + L-aspartate(1-) + GTP <=> 2 H(+) + GDP(2-) + N(6)-(1,2-dicarboxylatoethyl)-AMP(4-) + phosphate  (intracellular)
   Genes: CAURI_RS12010 [cauri_2295] or MetaCyc_GMCS_1566_MONOMER

5. N6-(1,2-dicarboxyethyl)AMP AMP-lyase (fumarate-forming), EC 4.3.2.2
   AMP + fumarate(2-) <=> N(6)-(1,2-dicarboxylatoethyl)-AMP(4-)  (intracellular)
   Genes: purB [cauri_2187] or MetaCyc_GMCS_2348_MONOMER

6. L-aspartate:L-glutamine amido-ligase (AMP-forming), EC 6.3.5.4
   H2O + ATP + L-glutamine zwitterion + L-aspartate(1-) <=> H(+) + diphosphate(3-) + AMP + L-asparagine zwitterion + L-glutamate  (intracellular)
   Genes: asnB [cauri_1702] or CAURI_RS08615 [cauri_1652]

7. L-Asparagine amidohydrolase, EC 3.5.1.1, 3.5.1.38, 3.5.5.4
   NH4(+) + L-aspartate(1-) <=> L-asparagine zwitterion + H2O  (intracellular)
   Genes: CAURI_RS08615 [cauri_1652] or asnB [cauri_1702] or MetaCyc_GMCS_630_MONOMER

8. L-aspartate:ammonia ligase (AMP-forming), EC 6.3.1.1, 6.3.5.4
   H(+) + diphosphate(3-) + AMP + L-asparagine zwitterion <=> NH4(+) + ATP + L-aspartate(1-)  (intracellular)
   Genes: CAURI_RS08615 [cauri_1652] or asnB [cauri_1702]

9. L-Citrulline:L-aspartate ligase (AMP-forming), EC 6.3.4.5
   H(+) + diphosphate(3-) + AMP + (N(omega)-L-arginino)succinate(1-) <=> L-citrulline zwitterion + ATP + L-aspartate(1-)  (intracellular)
   Genes: CAURI_RS07045 [cauri_1346] or MetaCyc_GMCS_2489_MONOMER

10. L-Aspartate ammonia-lyase, EC 3.5.1.38, 4.3.1.1
   NH4(+) + fumarate(2-) <=> L-aspartate(1-)  (intracellular)
   Genes: aspA [cauri_1255] or MetaCyc_GMCS_2506_MONOMER

11. L-alanine:oxaloacetate aminotransferase, EC 2.6.1.12
   pyruvate + L-aspartate(1-) <=> L-alanine zwitterion + oxaloacetate  (intracellular)
   Genes: ald [cauri_2048] or CAURI_RS12240 [cauri_2342]

12. L-Alanine:2-oxoglutarate aminotransferase, EC 2.6.1.2
   pyruvate + L-glutamate <=> 2-oxoglutarate + L-alanine zwitterion  (intracellular)
   Genes: CAURI_RS12240 [cauri_2342] or ald [cauri_2048] or MetaCyc_GMCS_1864_MONOMER

13. L-Glutamate:NADP+ oxidoreductase (deaminating), EC 1.4.1.13, 1.4.1.2, 1.4.1.3, 1.4.1.4
   H2O + NADP(+) + L-glutamate <=> H(+) + NH4(+) + 2-oxoglutarate + NADPH  (intracellular)
   Genes: gdhA [cauri_1607] or MetaCyc_GMCS_2566_MONOMER

14. 4-aminobutanoate:2-oxoglutarate aminotransferase, EC 2.6.1.19
   4-oxobutanoate + L-glutamate <=> 4-aminobutanoate + 2-oxoglutarate  (intracellular)
   Genes: gabT [cauri_0643] or gabT [cauri_0646] or MetaCyc_GMCS_105_MONOMER or MetaCyc_GMCS_108_MONOMER

15. 4-aminobutyrate transaminase (pyruvate dependent), EC 2.6.1.-, 2.6.1.96
   4-oxobutanoate + L-alanine zwitterion <=> 4-aminobutanoate + pyruvate  (intracellular)
   Genes: gabT [cauri_0643] or gabT [cauri_0646]

16. L-Alanine:NAD+ oxidoreductase (deaminating), EC 1.4.1.1
   H2O + L-alanine zwitterion + NAD(+) <=> H(+) + NADH(2-) + NH4(+) + pyruvate  (intracellular)
   Genes: ald [cauri_2048] or CAURI_RS12240 [cauri_2342] or MetaCyc_GMCS_2099_MONOMER

17. Succinate-semialdehyde:NAD+ oxidoreductase, EC 1.2.1.16, 1.2.1.24
   2 H(+) + NADH(2-) + succinate(2-) <=> 4-oxobutanoate + H2O + NAD(+)  (intracellular)
   Genes: CAURI_RS03445 [cauri_0649] or CAURI_RS05025 [cauri_0952] or CAURI_RS13020 [cauri_2495] or MetaCyc_GMCS_2274_MONOMER or MetaCyc_GMCS_102_MONOMER

18. (S)-1-pyrroline-5-carboxylate:NAD+ oxidoreductase, EC 1.5.1.-, 1.5.1.12
   2 H2O + (S)-1-pyrroline-5-carboxylate + NAD(+) <=> H(+) + NADH(2-) + L-glutamate  (intracellular)
   Genes: CAURI_RS12160 [cauri_2326]

19. L-Glutamate:ammonia ligase (ADP-forming), EC 6.3.1.2
   H(+) + L-glutamine zwitterion + ADP + phosphate <=> NH4(+) + ATP + L-glutamate  (intracellular)
   Genes: glnA [cauri_1720] or glnA [cauri_1738] or CAURI_RS08890 [cauri_1708] or MetaCyc_GMCS_1095_MONOMER or MetaCyc_GMCS_1114_MONOMER

20. L-Glutamine amidohydrolase, EC 1.4.1.13, 1.4.7.1, 3.5.1.2, 3.5.1.38, 4.3.3.6, 6.3.5.4, 6.3.5.5
   H2O + L-glutamine zwitterion <=> NH4(+) + L-glutamate  (intracellular)
   Genes: CAURI_RS08890 [cauri_1708] or glnA [cauri_1720] or glnA [cauri_1738] or MetaCyc_GMCS_1227_MONOMER or MetaCyc_GMCS_1083_MONOMER or MetaCyc_GMCS_290_MONOMER or MetaCyc_GMCS_291_MONOMER

21. (S)-1-pyrroline-5-carboxylate:NADP+ oxidoreductase, EC 1.5.1.12
   2 H2O + (S)-1-pyrroline-5-carboxylate + NADP(+) <=> H(+) + NADPH + L-glutamate  (intracellular)
   Genes: CAURI_RS12160 [cauri_2326] or MetaCyc_GMCS_1880_MONOMER or MetaCyc_GMCS_1535_MONOMER

22. L-glutamine:D-fructose-6-phosphate isomerase (deaminating), EC 2.6.1.16
   L-glutamine zwitterion + beta-D-fructofuranose 6-phosphate(2-) <=> 2-ammonio-2-deoxy-D-glucopyranose 6-phosphate(1-) + L-glutamate  (intracellular)
   Genes: glmS [cauri_0461] or CAURI_RS00755 [cauri_0120] or nagB [cauri_0238] or MetaCyc_GMCS_926_MONOMER

23. L-glutamate:NAD+ oxidoreductase (deaminating), EC 1.4.1.2, 1.4.1.3, 1.4.1.4
   H2O + NAD(+) + L-glutamate <=> H(+) + NADH(2-) + NH4(+) + 2-oxoglutarate  (intracellular)
   Genes: gdhA [cauri_1607]

24. L-glutamate:NAD+ oxidoreductase (transaminating), EC 1.4.1.14
   H(+) + NADH(2-) + 2-oxoglutarate + L-glutamine zwitterion <=> NAD(+) + 2 L-glutamate  (intracellular)
   Genes: gdhA [cauri_1607] or asnB [cauri_1702]

25. L-Glutamate:NADP+ oxidoreductase (transaminating), EC 1.4.1.13
   H(+) + 2-oxoglutarate + L-glutamine zwitterion + NADPH <=> NADP(+) + 2 L-glutamate  (intracellular)
   Genes: gdhA [cauri_1607] or asnB [cauri_1702]

26. L-Aspartate:2-oxoglutarate aminotransferase, EC 2.6.1.1
   oxaloacetate + L-glutamate <=> 2-oxoglutarate + L-aspartate(1-)  (intracellular)
   Genes: CAURI_RS12240 [cauri_2342] or MetaCyc_GMCS_2591_MONOMER

27. Succinate-semialdehyde:NADP+ oxidoreductase, EC 1.2.1.16, 1.2.1.79
   2 H(+) + succinate(2-) + NADPH <=> 4-oxobutanoate + H2O + NADP(+)  (intracellular)
   Genes: CAURI_RS03445 [cauri_0649] or CAURI_RS05025 [cauri_0952] or CAURI_RS13020 [cauri_2495] or MetaCyc_GMCS_2274_MONOMER or MetaCyc_GMCS_1784_MONOMER or MetaCyc_GMCS_102_MONOMER

28. L-Alanine:glyoxylate aminotransferase, EC 2.6.1.44
   pyruvate + glycine <=> L-alanine zwitterion + glyoxylate  (intracellular)
   Genes: ald [cauri_2048] or CAURI_RS12240 [cauri_2342]

29. 2-(Nomega-L-arginino)succinate arginine-lyase (fumarate-forming), EC 4.3.2.1
   L-argininium(1+) + fumarate(2-) <=> (N(omega)-L-arginino)succinate(1-)  (intracellular)
   Genes: argH [cauri_1345] or MetaCyc_GMCS_2488_MONOMER

Genes: purF, MetaCyc_GMCS_1958_MONOMER, purB, MetaCyc_GMCS_2348_MONOMER, CAURI_RS12010, MetaCyc_GMCS_1566_MONOMER, carA, carB, MetaCyc_GMCS_290_MONOMER, MetaCyc_GMCS_291_MONOMER, CAURI_RS06150, MetaCyc_GMCS_293_MONOMER, asnB, CAURI_RS08615, MetaCyc_GMCS_630_MONOMER, CAURI_RS07045, MetaCyc_GMCS_2489_MONOMER, aspA, MetaCyc_GMCS_2506_MONOMER, argH, MetaCyc_GMCS_2488_MONOMER, CAURI_RS12240, ald, MetaCyc_GMCS_1864_MONOMER, MetaCyc_GMCS_2099_MONOMER, CAURI_RS03445, CAURI_RS05025, CAURI_RS13020, MetaCyc_GMCS_2274_MONOMER, MetaCyc_GMCS_102_MONOMER, MetaCyc_GMCS_1784_MONOMER, gdhA, MetaCyc_GMCS_2566_MONOMER, gabT, MetaCyc_GMCS_105_MONOMER, MetaCyc_GMCS_108_MONOMER, glnA, CAURI_RS08890, MetaCyc_GMCS_1095_MONOMER, MetaCyc_GMCS_1114_MONOMER, MetaCyc_GMCS_1227_MONOMER, MetaCyc_GMCS_1083_MONOMER, CAURI_RS12160, MetaCyc_GMCS_1880_MONOMER, MetaCyc_GMCS_1535_MONOMER, glmS, CAURI_RS00755, nagB, MetaCyc_GMCS_926_MONOMER, MetaCyc_GMCS_2591_MONOMER

Subsystem: Alanine, aspartate and glutamate metabolism